Histidine metabolism in Vibrio fluvialis I21563
Subsystem of AGORA 1.03 Vibrio fluvialis I21563, a genome-scale metabolic model of Vibrio fluvialis I21563. It holds 17 reactions and 19 genes.

1. ATP phosphoribosyltransferase (ATPPRT), EC 2.4.2.17
   ATP + 5-Phospho-alpha-D-ribose 1-diphosphate -> Diphosphate + 1-(5-Phosphoribosyl)-ATP  (cytosol)
   Genes: g.210315.CDS.139

2. phosphoribosyl-ATP pyrophosphatase (PRATPP), EC 3.6.1.31
   Water + 1-(5-Phosphoribosyl)-ATP -> proton + Diphosphate + 1-(5-Phosphoribosyl)-AMP  (cytosol)
   Genes: (g.210315.CDS.30) and (g.210315.CDS.30)

3. phosphoribosyl-AMP cyclohydrolase (PRAMPC), EC 3.5.4.19
   Water + 1-(5-Phosphoribosyl)-AMP -> 1-(5-Phosphoribosyl)-5-[(5-phosphoribosylamino)methylideneamino]imidazole-4-carboxamide  (cytosol)
   Genes: (g.210315.CDS.30) and (g.210315.CDS.30)

4. 1-(5-phosphoribosyl)-5-[(5-phosphoribosylamino)methylideneamino)imidazole-4-carboxamide isomerase (PRMICI), EC 5.3.1.16
   1-(5-Phosphoribosyl)-5-[(5-phosphoribosylamino)methylideneamino]imidazole-4-carboxamide <-> 5-[(5-phospho-1-deoxyribulos-1-ylamino)methylideneamino]-1-(5-phosphoribosyl)imidazole-4-carboxamide  (cytosol)
   Genes: g.210315.CDS.131

5. Imidazole-glycerol-3-phosphate synthase (IG3PS), EC 2.4.2.-, 4.1.3.-, 4.3.2.
   L-glutamine + 5-[(5-phospho-1-deoxyribulos-1-ylamino)methylideneamino]-1-(5-phosphoribosyl)imidazole-4-carboxamide -> 5-Amino-1-(5-Phospho-D-ribosyl)imidazole-4-carboxamide + D-erythro-1-(Imidazol-4-yl)glycerol 3-phosphate + L-glutamate(1-) + proton  (cytosol)
   Genes: (g.210315.CDS.45) and (g.210315.CDS.141)

6. imidazoleglycerol-phosphate dehydratase (IGPDH), EC 4.2.1.19
   D-erythro-1-(Imidazol-4-yl)glycerol 3-phosphate -> Water + 3-(Imidazol-4-yl)-2-oxopropyl phosphate  (cytosol)
   Genes: g.210315.CDS.548

7. Histidinol-phosphate aminotransferase (EC 2.6.1.9) (HSTPTr)
   2-Oxoglutarate + L-Histidinol phosphate <-> L-glutamate(1-) + 3-(Imidazol-4-yl)-2-oxopropyl phosphate  (cytosol)
   Genes: g.210315.CDS.423 or g.210315.CDS.1163

8. histidinol-phosphatase (HISTP), EC 3.1.3.15
   Water + L-Histidinol phosphate -> L-Histidinol + hydrogenphosphate  (cytosol)
   Genes: g.210315.CDS.548

9. histidinol dehydrogenase (HISTD), EC 1.1.1.23
   Water + L-Histidinol + 2 Nicotinamide adenine dinucleotide -> 3 proton + L-histidine + 2 Nicotinamide adenine dinucleotide - reduced  (cytosol)
   Genes: g.210315.CDS.309

10. Histidase (HISD)
   L-histidine -> Ammonium + Urocanate  (cytosol)
   Genes: g.210315.CDS.2727

11. Urocanase (URCN), EC 4.2.1.49
   Water + Urocanate -> 4-Imidazolone-5-propanoate  (cytosol)
   Genes: ((g.210315.CDS.2156)) or ((g.210315.CDS.1395 or g.210315.CDS.745))

12. Imidazolonepropionase (IZPN), EC 3.5.2, 3.5.2.7
   4-Imidazolone-5-propanoate + Water -> N-Formimidoyl-L-glutamate + proton  (cytosol)
   Genes: g.210315.CDS.2353

13. formimidoylglutamase (FGLU), EC 3.5.3.8
   N-Formimidoyl-L-glutamate + Water + proton -> Formamide + L-glutamate(1-)  (cytosol)
   Genes: ((g.210315.CDS.2077)) or ((g.210315.CDS.2266))

14. Histidine Decarboxylase (HISDC), EC 4.1.1.22, 4.1.1.28
   proton + L-histidine -> carbon dioxide + histamium  (cytosol)
   Genes: g.210315.CDS.123

15. L-histidinol:NAD+ oxidoreductase (HISTDOX)
   L-Histidinol + Nicotinamide adenine dinucleotide <-> proton + L-Histidinal + Nicotinamide adenine dinucleotide - reduced  (cytosol)
   Genes: ((g.210315.CDS.309)) or ((g.210315.CDS.309))

16. L-histidinal:NAD+ oxidoreductase (HISTLOX)
   Water + L-Histidinal + Nicotinamide adenine dinucleotide -> 2 proton + L-histidine + Nicotinamide adenine dinucleotide - reduced  (cytosol)
   Genes: ((g.210315.CDS.309)) or ((g.210315.CDS.309))

17. Imidazole Acetaldeyde Dehydrogenase (IMACTD), EC 1.2.1.3
   Water + imidazole-4-acetaldehyde + Nicotinamide adenine dinucleotide -> 2 proton + imidazol-4-ylacetate + Nicotinamide adenine dinucleotide - reduced  (cytosol)
   Genes: g.210315.CDS.3708 or g.210315.CDS.3827